1150773.3 (emmamglass/PATHGENN): Selenocompound metabolism
Organism: Streptococcus pyogenes JRS4
5 reactions and 13 genes.
The model file names no subsystems; reactions are grouped by the subsystem or pathway that their identifiers have in BiGG, VMH, KEGG or MetaCyc, so a group may be only a fragment of its pathway.
Identifiers like fia:NA23_01565 are KEGG genes, often of other species, which seem to stand in for this genome's matching genes.

reaction | equation | compartment | EC | gene rule | PMID
Selenocystathionine L-homocysteine-lyase (deaminating) | Selenocystathionine + H2O <-> Selenohomocysteine + NH3 + Pyruvate | cytosol | 4.4.1.8 | fia:NA23_01565 or spi:MGAS10750_Spy0152 | -
5-methyltetrahydropteroyltri-L-glutamate:L-selenohomocysteine Se-methyltransferase | 5-Methyltetrahydropteroyltri-L-glutamate + Selenohomocysteine <-> Tetrahydropteroyltri-L-glutamate + Selenomethionine | cytosol | 2.1.1.13, 2.1.1.14 | daa:AKL17_2636 | -
ATP:selenate adenylyltransferase | Selenate + ATP <-> PPi + Adenylylselenate | cytosol | 2.7.7.4 | bvl:BF3285c1_0489 or gur:Gura_3828 or rpe:RPE_1761 or gao:A2G06_08380 or fer:FNB15_04195 | -
Hydrogen selenide:NADP+ oxidoreductase | Selenite + 3 NADPH + 4 H+ <-> Selenide + 3 H2O + 3 NADP | cytosol | 1.8.1.-, 1.8.1.9 | spa:M6_Spy1406 or sphz:E3D81_00260 or bprc:D521_1445 or taci:TDSAC_0959 or mhad:B586_16720 | -
methaneselenol:NADP+ oxidoreductase | Methylselenic acid + 2 NADPH + 3 H+ <-> Methaneselenol + 2 H2O + 2 NADP | cytosol | 1.8.1.9 | spa:M6_Spy1406 or sphz:E3D81_00260 or bprc:D521_1445 or taci:TDSAC_0959 or mhad:B586_16720 | -

Genes: fia:NA23_01565, spi:MGAS10750_Spy0152, bvl:BF3285c1_0489, gur:Gura_3828, rpe:RPE_1761, gao:A2G06_08380, fer:FNB15_04195, daa:AKL17_2636, spa:M6_Spy1406, sphz:E3D81_00260, bprc:D521_1445, taci:TDSAC_0959, mhad:B586_16720